Ubiquinone and other terpenoid-quinone biosynthesis in Staphylococcus aureus M0998
Subsystem of AGORA2 Staphylococcus aureus M0998, a genome-scale metabolic model of Staphylococcus aureus M0998, version 2.01. It holds 24 reactions and 12 genes.

- 4-hydroxybenzoate + all-trans-Octaprenyl diphosphate → 3-Octaprenyl-4-hydroxybenzoate + Diphosphate in the cytosol. Hydroxybenzoate octaprenyltransferase (EC 2.5.1.39), no gene assigned. MetaNetX MNXR55621.
- 3-Octaprenyl-4-hydroxybenzoate + H+ → 2-Octaprenylphenol + CO2 in the cytosol. Octaprenyl-hydroxybenzoate decarboxylase (EC 4.1.1.-), no gene assigned. MetaNetX MNXR3978.
- 2-Octaprenylphenol + 2 ATP + 3 H2O + NAD+ → 2-Octaprenyl-6-hydroxyphenol + 2 ADP + 3 H+ + NADH + 2 phosphate in the cytosol. 2-Octaprenylphenol hydroxylase (anaerobic), no gene assigned. MetaNetX MNXR3981.
- 2-Octaprenyl-6-hydroxyphenol + S-Adenosyl-L-methionine → 2-Octaprenyl-6-methoxyphenol + S-Adenosyl-L-homocysteine + H+ in the cytosol. 2-octaprenyl-6-hydroxyphenol methylase (EC 2.1.1.222, 2.1.1.64), no gene assigned. MetaNetX MNXR3953.
- 2-Octaprenyl-6-methoxyphenol + 2 ATP + 3 H2O + NAD+ → 2-Octaprenyl-6-methoxy-1,4-benzoquinol + 2 ADP + 3 H+ + NADH + 2 phosphate in the cytosol. 2-octaprenyl-6-methoxyphenol hydroxylase (anaerobic) (EC 1.14.13.-), no gene assigned.
- 2-Octaprenyl-6-methoxy-1,4-benzoquinol + S-Adenosyl-L-methionine → 2-Octaprenyl-3-methyl-6-methoxy- 1,4-benzoquinol + S-Adenosyl-L-homocysteine + H+ in the cytosol. 2-Octaprenyl-6-methoxy-benzoquinol methylase (EC 2.1.1.201), no gene assigned. MetaNetX MNXR69584.
- 2-Octaprenyl-3-methyl-6-methoxy- 1,4-benzoquinol + 2 ATP + 3 H2O + NAD+ → 2-Octaprenyl-3-methyl-5-hydroxy-6-methoxy-1,4-benzoquinol + 2 ADP + 3 H+ + NADH + 2 phosphate in the cytosol. 2-Octaprenyl-3-methyl-6-methoxy-1,4-benzoquinol hydroxylase (anaerobic) (EC 1.14.13.-), no gene assigned. MetaNetX MNXR69587.
- 2-Octaprenyl-3-methyl-5-hydroxy-6-methoxy-1,4-benzoquinol + S-Adenosyl-L-methionine → S-Adenosyl-L-homocysteine + H+ + Ubiquinol-8 in the cytosol. 3-Dimethylubiquinonol 3-methyltransferase (EC 2.1.1.64), no gene assigned. MetaNetX MNXR1632.
- S-Adenosyl-L-homocysteine + Menaquinol 7 + NADP+ → 2-Demethylmenaquinone 7 + S-Adenosyl-L-methionine + NADPH in the cytosol. S-adenosylmethione,2-demthylmenaquinone methyltransferase (menaquinone 7), no gene assigned. MetaNetX MNXR93929.
- 2-Demethylmenaquinone 7 + CO2 + NADH + Diphosphate → 1,4-Dihydroxy-2-naphthoate + all-trans-Heptaprenyl diphosphate + NAD+ in the cytosol. 1,4-dihydroxy-2-naphthoate polyprenyltransferase (EC 2.5.1.74), no gene assigned. MetaNetX MNXR79883.
- 1,4-Dihydroxy-2-naphthoate + all-trans-Octaprenyl diphosphate → 2-Demethylmenaquinone 8 + CO2 + H+ + Diphosphate in the cytosol. 1,4-dihydroxy-2-naphthoate octaprenyltransferase, encoded by 1158705.3.533.peg.
- 2-Demethylmenaquinone 8 + S-Adenosyl-L-methionine ⇌ S-Adenosyl-L-homocysteine + H+ + Menaquinone 8 in the cytosol. S-adenosylmethione:2-demthylmenaquinone methyltransferase (menaquinone 8), encoded by 1158705.3.968.peg or 1158705.3.2480.peg. MetaNetX MNXR68360.
- 1,4-Dihydroxy-2-naphthoate + H+ + all-trans-Octaprenyl diphosphate → 2-Demethylmenaquinol 8 + CO2 + Diphosphate in the cytosol. 1,4-dihydroxy-2-naphthoate octaprenyltransferase (EC 2.5.1.74), no gene assigned. MetaNetX MNXR55224.
- 2-Demethylmenaquinol 8 + S-Adenosyl-L-methionine → S-Adenosyl-L-homocysteine + H+ + Menaquinol 8 in the cytosol. S-adenosylmethione:2-demthylmenaquinole methyltransferase (menaquinone 8) (EC 2.1.1.163), no gene assigned. MetaNetX MNXR710.
- 2-Oxoglutarate + H+ + Isochorismate ⇌ 2-Succinyl-6-hydroxy-2,4-cyclohexadiene-1-carboxylate + CO2 + Pyruvate in the cytosol. 2 succinyl 6 hydroxy 2 4 cyclohexadiene 1 carboxylate synthase (EC 4.2.99.20, 2.2.1.9), no gene assigned. MetaNetX MNXR27537.
- 2-Succinyl-6-hydroxy-2,4-cyclohexadiene-1-carboxylate → H2O + o-Succinylbenzoate in the cytosol. O-succinylbenzoate-CoA synthase (EC 4.2.1.-), encoded by 1158705.3.1287.peg. MetaNetX MNXR4945.
- ATP + CoA + o-Succinylbenzoate → AMP + Diphosphate + O-Succinylbenzoyl-CoA in the cytosol. o-succinylbenzoate-CoA ligase (EC 6.2.1.26), encoded by 1158705.3.1288.peg. MetaNetX MNXR4944.
- H+ + O-Succinylbenzoyl-CoA → 1,4-Dihydroxy-2-naphthoyl-CoA + H2O in the cytosol. 1,4-dihydroxy-2-naphthoyl-CoA synthase, encoded by U3W_RS06830.
- 1,4-Dihydroxy-2-naphthoyl-CoA + H2O → CoA + 1,4-Dihydroxy-2-naphthoate + H+ in the cytosol. 1,4-dihydroxy-2-naphthoyl-CoA hydrolase, encoded by 1158705.3.438.peg.
- O-Succinylbenzoyl-CoA → CoA + 1,4-Dihydroxy-2-naphthoate in the cytosol. naphthoate synthase (EC 4.1.3.36), encoded by 1158705.3.537.peg. MetaNetX MNXR3857.
- 4-hydroxybenzoate + Pyruvate ⇌ chorismate in the cytosol. 4-hydroxybenzoate:pyruvate ligase, reversible, no gene assigned.
- chorismate ⇌ Isochorismate in the cytosol. isochorismate synthase (EC 5.4.99.6), encoded by 1158705.3.534.peg. MetaNetX MNXR3070.
- 2-Oxoglutarate + H+ + Isochorismate → 2-Succinyl-5-enolpyruvyl-6-hydroxy-3-cyclohexene-1-carboxylate + CO2 in the cytosol. 2-succinyl-5-enolpyruvyl-6-hydroxy-3-cyclohexene-1-carboxylic-acid synthase (EC 2.2.1.9), encoded by 1158705.3.535.peg. MetaNetX MNXR57284.
- 2-Succinyl-5-enolpyruvyl-6-hydroxy-3-cyclohexene-1-carboxylate → 2-Succinyl-6-hydroxy-2,4-cyclohexadiene-1-carboxylate + Pyruvate in the cytosol. 2-succinyl-6-hydroxy-2,4-cyclohexadiene-1-carboxylate synthase (EC 4.2.99.20), encoded by 1158705.3.536.peg or 1158705.3.831.peg. MetaNetX MNXR57288.